AGORA2 Agrobacterium tumefaciens str Cherry 2E 2 2: Tetrahydrobiopterin metabolism
Organism: Agrobacterium tumefaciens str Cherry 2E 2 2
4 reactions and 3 genes.

1. GTP Cyclohydrolase I, EC 3.5.4.16
   GTP + H2O -> 7,8-dihydroneopterin 3-triphosphate(4-) + Formate + H+  (cytosol)
   Genes: 1281779.3.3960_1.peg

2. Tetrahydrobiopterin-4A-Carbinolamine Dehydratase
   4a-hydroxytetrahydrobiopterin -> 6,7-dihydrobiopterin + H2O  (cytosol)
   Genes: H009_RS18410

3. 6, 7-Dihydropteridine Reductase, EC 1.5.1.34
   6,7-dihydrobiopterin + H+ + NADH -> NAD+ + 5,6,7,8-tetrahydrobiopterin  (cytosol)
   Genes: H009_RS17055

4. NADPH:6, 7-Dihydropteridine Oxidoreductase Ec:1.5.1.34
   6,7-dihydrobiopterin + H+ + NADPH -> NADP+ + 5,6,7,8-tetrahydrobiopterin  (cytosol)
   Genes: H009_RS17055